# Cardiolipin Biosynthesis CL(i-12:0/14:0/17:0/i-19:0) (SMP0675746)

Organism: Rattus norvegicus
Category: Metabolite Pathway / Metabolic
Propagated by homology from SMP0230977

## Summary
Cardiolipin (CL) is an important component of the inner mitochondrial membrane where it constitutes about 20% of the total lipid composition. It is essential for the optimal function of numerous enzymes that are involved in mitochondrial energy metabolism (Wikipedia). Cardiolipin biosynthesis occurs mainly in the mitochondria, but there also exists an alternative synthesis route for CDP-diacylglycerol that takes place in the endoplasmic reticulum. This second route may supplement this pathway. All membrane-localized enzymes are coloured dark green in the image. First, dihydroxyacetone phosphate (or glycerone phosphate) from glycolysis is used by the cytosolic enzyme glycerol-3-phosphate dehydrogenase [NAD(+)] to synthesize sn-glycerol 3-phosphate. Second, the mitochondrial outer membrane enzyme glycerol-3-phosphate acyltransferase esterifies an acyl-group to the sn-1 position of sn-glycerol 3-phosphate to form 1-acyl-sn-glycerol 3-phosphate (lysophosphatidic acid or LPA). Third, the enzyme 1-acyl-sn-glycerol-3-phosphate acyltransferase converts LPA into phosphatidic acid (PA or 1,2-diacyl-sn-glycerol 3-phosphate) by esterifying an acyl-group to the sn-2 position of the glycerol backbone. PA is then transferred to the inner mitochondrial membrane to continue cardiolipin synthesis. Fourth, magnesium-dependent phosphatidate cytidylyltransferase catalyzes the conversion of PA into CDP-diacylglycerol. Fifth, CDP-diacylglycerol--glycerol-3-phosphate 3-phosphatidyltransferase synthesizes phosphatidylglycerophosphate (PGP). Sixth, phosphatidylglycerophosphatase and protein-tyrosine phosphatase dephosphorylates PGP to form phosphatidylglycerol (PG). Last, cardiolipin synthase catalyzes the synthesis of cardiolipin by transferring a phosphatidyl group from a second CDP-diacylglycerol to PG. It requires a divalent metal cation cofactor.

## References
PMID 15057822, PMID 22673903, PMID 15489334, PMID 15632090